# Glutathione metabolism - Calothrix sp. NIES-3974
KEGG pathway cals00480
Organism: Calothrix sp. NIES-3974 (Prokaryotes > Bacteria > Cyanobacteriota > Calothrix)
Projected from a reference pathway through KEGG orthologs, so not all of it need apply to this organism.
Class: Metabolism > Metabolism of other amino acids

Reactions:
* gamma-L-Glutamyl-L-cysteine => Glutathione. ATP + gamma-L-Glutamyl-L-cysteine + Glycine <=> ADP + Orthophosphate + Glutathione (R00497, EC 6.3.2.3). Catalysed by glutathione synthase: NIES3974_02120.
* 5-Oxoproline => L-Glutamate. ATP + 5-Oxoproline + 2 H2O <=> ADP + Orthophosphate + L-Glutamate (R00251, EC 3.5.2.9). Catalysed by 5-oxoprolinase (ATP-hydrolysing): NIES3974_11740.
* NADPH + Glutathione disulfide => NADP+ + Glutathione. 2 Glutathione + NADP+ <=> Glutathione disulfide + NADPH + H+ (R00115, EC 1.8.1.7). Catalysed by glutathione reductase (NADPH): NIES3974_11480.
* Glutathione => Glutathione disulfide. Hydrogen peroxide + 2 Glutathione <=> Glutathione disulfide + 2 H2O (R00274, EC 1.11.1.9). Catalysed by glutathione peroxidase: NIES3974_05730.
* Cys-Gly => Glycine + L-Cysteine. Cys-Gly + H2O <=> L-Cysteine + Glycine (R00899, EC 3.4.11.1, 3.4.11.2). Catalysed by leucyl aminopeptidase: NIES3974_46140; aminopeptidase N: NIES3974_04430.
* RX + Glutathione => R-S-Glutathione. RX + Glutathione <=> Halide + R-S-Glutathione (R03522, EC 2.5.1.18). Catalysed by glutathione S-transferase: NIES3974_22230, NIES3974_23430, NIES3974_38010, NIES3974_47930, NIES3974_11830.
* R-S-Cysteinylglycine => S-Substituted L-cysteine + Glycine. R-S-Cysteinylglycine + H2O <=> S-Substituted L-cysteine + Glycine (R04951, EC 3.4.11.1, 3.4.11.2). Catalysed by leucyl aminopeptidase: NIES3974_46140; aminopeptidase N: NIES3974_04430.
* NADP+ => NADPH. Isocitrate + NADP+ <=> 2-Oxoglutarate + CO2 + NADPH + H+ (R00267, EC 1.1.1.42). Catalysed by isocitrate dehydrogenase: NIES3974_13990.
* NADP+ => NADPH. 6-Phospho-D-gluconate + NADP+ <=> D-Ribulose 5-phosphate + CO2 + NADPH + H+ (R01528, EC 1.1.1.44). Catalysed by 6-phosphogluconate dehydrogenase: NIES3974_21730.
* NADP+ => NADPH. beta-D-Glucose 6-phosphate + NADP+ <=> D-Glucono-1,5-lactone 6-phosphate + NADPH + H+ (R02736, EC 1.1.1.363, 1.1.1.49). Catalysed by glucose-6-phosphate 1-dehydrogenase: zwf (NIES3974_00880).
* Putrescine => Spermidine. S-Adenosylmethioninamine + Putrescine <=> 5'-Methylthioadenosine + Spermidine (R01920, EC 2.5.1.16). Catalysed by spermidine synthase: speE_1 (NIES3974_22540), speE_2 (NIES3974_47290).
* Cadaverine => Aminopropylcadaverine. S-Adenosylmethioninamine + Cadaverine <=> 5'-Methylthioadenosine + Aminopropylcadaverine (R08359, EC 2.5.1.16). Catalysed by spermidine synthase: speE_1, speE_2.
